Generated by homology with MetaCyc database (JunGeng/Microbiota-D3): UDP-N-acetylmuramoyl-pentapeptide biosynthesis II (lysine-containing)
Organism: Bacteroides xylanisolvens
6 reactions and 6 genes.

- L-glutamate <-> D-glutamate in the system. glutamate racemase (EC 5.1.1.3), encoded by WP_004313001.1.
- ATP + UDP-N-acetyl-alpha-D-muramoyl-L-alanine + D-glutamate -> ADP + H+ + phosphate + UDP-N-acetyl-alpha-D-muramoyl-L-alanyl-D-glutamate in the system. UDP-N-acetylmuramoylalanine--D-glutamate ligase;UDP-N-acetylmuramoyl-L-alaninemdashD-glutamate ligase (EC 6.3.2.9), encoded by WP_008024121.1.
- ATP + L-lysine + UDP-N-acetyl-alpha-D-muramoyl-L-alanyl-D-glutamate -> ADP + UDP-N-acetyl-alpha-D-muramoyl-L-alanyl-gamma-D-glutamyl-L-lysine + H+ + phosphate in the system. UDP-N-acetylmuramoyl-L-alanyl-D-glutamate--L-lysine ligase;UDP-N-acetylmuramoyl-L-alanyl-D-glutamate--lysine ligase (EC 6.3.2.7), encoded by WP_120144770.1.
- phosphoenolpyruvate + UDP-N-acetyl-alpha-D-glucosamine -> phosphate + UDP-N-acetyl-alpha-D-glucosamine-enolpyruvate in the system. UDP-N-acetylglucosamine 1-carboxyvinyltransferase;UDP-N-acetylglucosamine enolpyruvyl transferase (EC 2.5.1.7), encoded by WP_004316999.1.
- NADPH + H+ + UDP-N-acetyl-alpha-D-glucosamine-enolpyruvate -> NADP+ + UDP-N-acetyl-alpha-D-muramate in the system. UDP-N-acetylenolpyruvylglucosamine reductase;UDP-N-acetylenolpyruvoylglucosamine reductase (EC 1.3.1.98), encoded by WP_134985304.1.
- ATP + L-alanine + UDP-N-acetyl-alpha-D-muramate -> ADP + UDP-N-acetyl-alpha-D-muramoyl-L-alanine + H+ + phosphate in the system. UDP-N-acetylmuramatemdashL-alanine ligase;UDP-N-acetylmuramate--L-alanine ligase;UDP-N-acetylmuramoyl--L-alanine ligase (EC 6.3.2.8), encoded by WP_141408745.1.

Genes: WP_004313001.1, WP_120144770.1, WP_134985304.1, WP_004316999.1, WP_008024121.1, WP_141408745.1